N10-formyl-tetrahydrofolate biosynthesis in an organism or community that the file does not name
Subsystem of output_orthofinder_from_sf301 (PaulineGHG/aucomana), a genome-scale metabolic model of an organism or community that the file does not name. It holds 7 reactions and 7 genes.

reaction | equation | compartment | EC | gene rule | PMID
HOMOCYSMETB12-RXN: regulator for metE and metH | L-homocysteine + a 5-methyltetrahydrofolate → L-methionine + a tetrahydrofolate | cytosol | - | ECIAI1_4023 | -
GCVMULTI-RXN: glycine decarboxylase, P protein of glycine cleavage system | glycine + a tetrahydrofolate + NAD+ ⇌ a 5,10-methylenetetrahydrofolate + ammonium + CO2 + NADH | cytosol | - | (ECIAI1_3022) or (ECIAI1_3024) | -
GLYOHMETRANS-RXN: serine hydroxymethyltransferase | L-serine + a tetrahydrofolate ⇌ a 5,10-methylenetetrahydrofolate + glycine + H2O | cytosol | - | ECIAI1_2604 | -
METHYLENETHFDEHYDROG-NADP-RXN: 5,10-methylene-tetrahydrofolate dehydrogenase; 5,10-methylene-tetrahydrofolate cyclohydrolase | a 5,10-methylenetetrahydrofolate + NADP+ ⇌ a 5,10-methenyltetrahydrofolate + NADPH | cytosol | - | ECIAI1_0531 | -
METHENYLTHFCYCLOHYDRO-RXN: 5,10-methylene-tetrahydrofolate dehydrogenase; 5,10-methylene-tetrahydrofolate cyclohydrolase | a 5,10-methenyltetrahydrofolate + H2O ⇌ an N10-formyltetrahydrofolate + H+ | cytosol | - | ECIAI1_0531 | -
THYMIDYLATESYN-RXN: thymidylate synthetase | a 5,10-methylenetetrahydrofolate + dUMP → dTMP + a 7,8-dihydrofolate | cytosol | - | ECIAI1_2935 | -
DIHYDROFOLATEREDUCT-RXN: dihydrofolate reductase type I | a 7,8-dihydrofolate + NADPH + H+ → a tetrahydrofolate + NADP+ | cytosol | - | ECIAI1_0050 | -